universe_draft (cdanielmachado/carveme): Inositol Metabolism
Organism: an organism or community that the file does not name
6 reactions.
The model file names no subsystems; reactions are grouped by the subsystem or pathway that their identifiers have in BiGG, VMH, KEGG or MetaCyc, so a group may be only a fragment of its pathway.

1. D-2,3-Diketo 4-deoxy-epi-inositol dehydratase (DKDID), EC 3.7.1
   H2O + D-2,3-Diketo 4-deoxy-epi-inositol <-> H+ + 2-Deoxy-5-keto-D-gluconic acid  (cytosol)

2. Myo-Inositol-1-phosphate synthase (MI1PS2)
   D-Glucose 6-phosphate <-> L-myo-Inositol 1-phosphate  (cytosol)

3. CTP:Inositol-1-phosphate cytidylyltransferase (IMPCT2)
   CTP + H+ + L-myo-Inositol 1-phosphate <-> Diphosphate + CDP-Inositol  (cytosol)

4. Phospho-di-inositol-1-phosphate synthase (PDIPS)
   CDP-Inositol + L-myo-Inositol 1-phosphate <-> CMP + H+ + Phospho-di-myo-inositol 1,1' phosphate  (cytosol)

5. Myo-inositol 1-phosphatase (IMP)
   H2O + Phospho-di-myo-inositol 1,1' phosphate <-> Phosphate + Di-myo-inositol 1,1' phosphate  (cytosol)

6. Methylmalonate-semialdehyde dehydrogenase (malonic semialdehyde) (MMSAD3), EC 1.2.1.27
   Coenzyme A + Malonate semialdehyde + Nicotinamide adenine dinucleotide <-> Acetyl-CoA + CO2 + Nicotinamide adenine dinucleotide - reduced  (cytosol)